One subsystem of EMBL GEMs Desulfomicrobium orale DSM 12838, a genome-scale metabolic model of Desulfomicrobium orale DSM 12838: 20 reactions and 21 genes.
The model file names no subsystems; reactions are grouped by the subsystem or pathway that their identifiers have in BiGG, VMH, KEGG or MetaCyc, so a group may be only a fragment of its pathway.

reaction | equation | compartment | EC | gene rule | PMID
Adenylosuccinate synthase | L-Aspartate + GTP + IMP => N6-(1,2-Dicarboxyethyl)-AMP + GDP + 2 H+ + Phosphate | cytosol | 6.3.4.4 | WP_066603170.1 | -
Adenylsuccinate lyase | N6-(1,2-Dicarboxyethyl)-AMP <=> AMP + Fumarate | cytosol | 4.3.2.2 | WP_066604362.1 | -
Adenylosuccinate lyase | (S)-2-[5-Amino-1-(5-phospho-D-ribosyl)imidazole-4-carboxamido]succinate <=> 5-Amino-1-(5-Phospho-D-ribosyl)imidazole-4-carboxamide + Fumarate | cytosol | 4.3.2.2 | WP_066604362.1 | -
Phosphoribosylaminoimidazolecarboxamide formyltransferase | 10-Formyltetrahydrofolate + 5-Amino-1-(5-Phospho-D-ribosyl)imidazole-4-carboxamide <=> 5-Formamido-1-(5-phospho-D-ribosyl)imidazole-4-carboxamide + 5,6,7,8-Tetrahydrofolate | cytosol | 2.1.2.3 | WP_066602021.1 or WP_066603653.1 | -
IMP cyclohydrolase | H2O + IMP <=> 5-Formamido-1-(5-phospho-D-ribosyl)imidazole-4-carboxamide | cytosol | 3.5.4.10 | WP_066602021.1 or WP_066603653.1 | -
Phosphoribosylglycinamide formyltransferase | 10-Formyltetrahydrofolate + N1-(5-Phospho-D-ribosyl)glycinamide <=> N2-Formyl-N1-(5-phospho-D-ribosyl)glycinamide + H+ + 5,6,7,8-Tetrahydrofolate | cytosol | 2.1.2.2 | WP_066607680.1 | -
Phosphoribosylformylglycinamidine synthase | ATP + N2-Formyl-N1-(5-phospho-D-ribosyl)glycinamide + L-Glutamine + H2O => ADP + 2-(Formamido)-N1-(5-phospho-D-ribosyl)acetamidine + L-Glutamate + H+ + Phosphate | cytosol | 6.3.5.3 | WP_066603464.1 and WP_066603962.1 | -
Phosphoribosylaminoimidazole synthase | ATP + 2-(Formamido)-N1-(5-phospho-D-ribosyl)acetamidine => ADP + 5-amino-1-(5-phospho-D-ribosyl)imidazole + 2 H+ + Phosphate | cytosol | 6.3.3.1 | WP_066606970.1 | -
Aspartate carbamoyltransferase | L-Aspartate + Carbamoyl phosphate => N-Carbamoyl-L-aspartate + H+ + Phosphate | cytosol | 2.1.3.2 | WP_066604169.1 | -
Dihydroorotase | (S)-Dihydroorotate + H2O <=> N-Carbamoyl-L-aspartate + H+ | cytosol | 3.5.2.3 | WP_066604171.1 | -
Dihydroorotic acid (menaquinone-8) | (S)-Dihydroorotate + Menaquinone 8 => Menaquinol 8 + Orotate | cytosol | - | WP_066603118.1 and WP_066603120.1 | -
Orotate phosphoribosyltransferase | Orotidine 5'-phosphate + Diphosphate <=> Orotate + 5-Phospho-alpha-D-ribose 1-diphosphate | cytosol | 2.4.2.10 | WP_066604364.1 | -
Glutamine phosphoribosyldiphosphate amidotransferase | L-Glutamine + H2O + 5-Phospho-alpha-D-ribose 1-diphosphate => L-Glutamate + Diphosphate + 5-Phospho-beta-D-ribosylamine | cytosol | 2.4.2.14 | WP_066601674.1 | -
Phosphoribosylglycinamide synthase | ATP + Glycine + 5-Phospho-beta-D-ribosylamine <=> ADP + N1-(5-Phospho-D-ribosyl)glycinamide + H+ + Phosphate | cytosol | 6.3.4.13 | WP_066605378.1 | -
GAR transformylase-T | ATP + Formate + N1-(5-Phospho-D-ribosyl)glycinamide => ADP + N2-Formyl-N1-(5-phospho-D-ribosyl)glycinamide + H+ + Phosphate | cytosol | 2.1.2.- | WP_066605486.1 | -
IMP dehydrogenase | H2O + IMP + NAD+ => H+ + NADH + Xanthosine 5'-phosphate | cytosol | 1.1.1.205 | WP_066608245.1 or WP_083517860.1 | -
GMP synthase | ATP + Ammonium + Xanthosine 5'-phosphate => AMP + GMP + 2 H+ + Diphosphate | cytosol | 6.3.5.2 | WP_066608241.1 | -
GMP synthase | ATP + L-Glutamine + H2O + Xanthosine 5'-phosphate => AMP + L-Glutamate + GMP + 2 H+ + Diphosphate | cytosol | 6.3.5.2 | WP_066608241.1 | -
Orotidine-5'-phosphate decarboxylase | H+ + Orotidine 5'-phosphate => CO2 + UMP | cytosol | 4.1.1.23 | WP_066608441.1 | -
Phosphoribosylaminoimidazolesuccinocarboxamide synthase | 5-amino-1-(5-phospho-D-ribosyl)imidazole-4-carboxylate + L-Aspartate + ATP => (S)-2-[5-Amino-1-(5-phospho-D-ribosyl)imidazole-4-carboxamido]succinate + ADP + H+ + Phosphate | cytosol | 6.3.2.6 | WP_066604430.1 | -

Genes: WP_066604362.1, WP_066603170.1, WP_066602021.1, WP_066603653.1, WP_066604169.1, WP_066603118.1, WP_066603120.1, WP_066604171.1, WP_066607680.1, WP_066605486.1, WP_066601674.1, WP_066608241.1, WP_066608245.1, WP_083517860.1, WP_066608441.1, WP_066604364.1, WP_066605378.1, WP_066606970.1, WP_066604430.1, WP_066603464.1, WP_066603962.1

Subsystem: Purine and Pyrimidine Biosynthesis